Purine metabolism (De novo) in an organism or community that the file does not name
Subsystem of SRR9220252.asm1 (Gibbons-Lab/2021_microbiome_course_data), a genome-scale metabolic model of an organism or community that the file does not name. It holds 3 reactions and 4 genes.
The model file names no subsystems; reactions are grouped by the subsystem or pathway that their identifiers have in BiGG, VMH, KEGG or MetaCyc, so a group may be only a fragment of its pathway.

1. Phosphoribosylamine---glycine ligase (PPRGL), EC 6.3.4.13
   ATP + Glycine + 5-Phospho-beta-D-ribosylamine <=> ADP + N1-(5-Phospho-D-ribosyl)glycinamide + H+ + Phosphate  (cytosol)
   Genes: k141_74_130
   KEGG R04144; MetaNetX MNXR103139

2. Phosphoribosylformylglycinamidine cyclo-ligase (PRFGCL), EC 6.3.3.1
   ATP + 2-(Formamido)-N1-(5-phospho-D-ribosyl)acetamidine => ADP + 5-amino-1-(5-phospho-D-ribosyl)imidazole + Phosphate + H+  (cytosol)
   Genes: k141_74_129
   Rhea 23032, 23033; MetaNetX MNXR138720

3. Phosphoribosylaminoimidazole carboxylase  ATP dependent (AIRC1)
   5-amino-1-(5-phospho-D-ribosyl)imidazole + ATP + CO2 + H2O => 5-amino-1-(5-phospho-D-ribosyl)imidazole-4-carboxylate + ADP + 2 H+ + Phosphate  (cytosol)
   Genes: k141_74_136 and k141_74_137
   MetaNetX MNXR95643